One subsystem of KBase model GCF_000196315.1, a genome-scale metabolic model of Croceibacter atlanticus HTCC2559: 5 reactions and 5 genes.
The model file names no subsystems; reactions are grouped by the subsystem or pathway that their identifiers have in BiGG, VMH, KEGG or MetaCyc, so a group may be only a fragment of its pathway.

1. D-Fructose 1-phosphate D-glyceraldehyde-3-phosphate-lyase, EC 4.1.2.13
   D-fructose-1-phosphate <-> Glycerone-phosphate + D-Glyceraldehyde  (cytosol)
   Genes: fbaA [CA2559_RS12105]

2. GDP-L-fucose:NADP+ 4-oxidoreductase (3,5-epimerizing), EC 1.1.1.271
   NADP + GDP-L-fucose <-> NADPH + H+ + GDP-4-dehydro-D-rhamnose  (cytosol)
   Genes: CA2559_RS02930

3. D-Mannose 6-phosphate 1,6-phosphomutase, EC 5.4.2.8
   D-mannose-6-phosphate <-> D-Mannose1-phosphate  (cytosol)
   Genes: glmM [CA2559_RS08745]

4. GDP:D-mannose-1-phosphate guanylyltransferase, EC 2.7.7.22
   GDP + D-Mannose1-phosphate <-> Phosphate + GDP-mannose  (cytosol)
   Genes: CA2559_RS05465

5. GDP-mannose 4,6-hydro-lyase (GDP-4-dehydro-6-deoxy-D-mannose-forming), EC 4.2.1.47
   GDP-mannose -> H2O + GDP-4-dehydro-D-rhamnose  (cytosol)
   Genes: gmd [CA2559_RS02925]

Subsystem: Fructose and mannose metabolism